One subsystem of filtered-Reactions.tbl (DriesClose/Validation-PaRMMoSaHN), a genome-scale metabolic model of an organism or community that the file does not name: 13 reactions and 1 gene.

- ATP + 2'-Deoxy-5-hydroxymethylcytidine-5'-diphosphate ⇌ ADP + 2'-Deoxy-5-hydroxymethylcytidine-5'-triphosphate in the cytosol. ATP:2'-deoxy-5-hydroxymethylcytidine-5'-diphosphate phosphotransferase (EC 2.7.4.6), encoded by BPNJPA_00845.
- ATP + UDP ⇌ ADP + UTP in the cytosol. ATP:UDP phosphotransferase (EC 2.7.4.6), encoded by BPNJPA_00845.
- ATP + GDP ⇌ ADP + GTP in the cytosol. ATP:GDP phosphotransferase (EC 2.7.4.6), encoded by BPNJPA_00845.
- ATP + NDP ⇌ ADP + NTP in the cytosol. ATP:nucleoside-diphosphate phosphotransferase (EC 2.7.4.6), encoded by BPNJPA_00845.
- ATP + CDP ⇌ ADP + CTP in the cytosol. ATP:CDP phosphotransferase (EC 2.7.4.6), encoded by BPNJPA_00845.
- ATP + IDP ⇌ ADP + ITP in the cytosol. ATP:IDP phosphotransferase (EC 2.7.4.6), encoded by BPNJPA_00845.
- H+ + ATP + dAMP ⇌ ADP + dADP in the cytosol. ATP:dAMP phosphotransferase (EC 2.7.4.3), encoded by BPNJPA_00845.
- ATP + dADP ⇌ ADP + dATP in the cytosol. ATP:dADP phosphotransferase (EC 2.7.4.6), encoded by BPNJPA_00845.
- ATP + dGDP ⇌ ADP + dGTP in the cytosol. ATP:dGDP phosphotransferase (EC 2.7.4.6), encoded by BPNJPA_00845.
- ATP + dTDP ⇌ ADP + TTP in the cytosol. ATP:dTDP phosphotransferase (EC 2.7.4.6), encoded by BPNJPA_00845.
- ATP + dCDP ⇌ ADP + dCTP in the cytosol. ATP:dCDP phosphotransferase (EC 2.7.4.6), encoded by BPNJPA_00845.
- ATP + dUDP ⇌ ADP + dUTP in the cytosol. ATP:dUDP phosphotransferase (EC 2.7.4.6), encoded by BPNJPA_00845.
- ATP + dIDP ⇌ ADP + dITP in the cytosol. ATP:dIDP phosphotransferase (EC 2.7.4.6), encoded by BPNJPA_00845.

Subsystem: purine deoxyribonucleosides salvage